Cysteine Metabolism in an organism or community that the file does not name
Subsystem of workspaceFinalTests12thSep (franciscozorrilla/Chalmers-iGEM2018), a genome-scale metabolic model of an organism or community that the file does not name. It holds 7 reactions.

reaction | equation | compartment | EC | gene rule | PMID
AMPTASECG: alanyl aminopeptidase (cys-gly) | Cys-Gly + H2O => L-Cysteine + Glycine | system | 3.4.11.1, 3.4.11.2, 3.4.11.23, 3.4.13.3 | - | -
CYSDS: Cysteine Desulfhydrase | L-Cysteine + H2O => Hydrogen sulfide + Ammonium + Pyruvate | system | 4.4.1.1, 4.4.1.28, 4.4.1.8 | - | -
CYSS: cysteine synthase | O-Acetyl-L-serine + Hydrogen sulfide => Acetate + L-Cysteine | system | 2.5.1.47, 2.5.1.65 | - | -
SADT2: Sulfate adenyltransferase | ATP + GTP + H2O + Sulfate => Adenosine 5'-phosphosulfate + GDP + Phosphate + Diphosphate | system | 2.7.7.4 | - | -
ADSK: adenylyl-sulfate kinase | Adenosine 5'-phosphosulfate + ATP => ADP + 3'-Phosphoadenylyl sulfate | system | 2.7.1.25 | - | -
PAPSR: phosphoadenylyl-sulfate reductase (thioredoxin) | 3'-Phosphoadenylyl sulfate + Reduced thioredoxin => Adenosine 3',5'-bisphosphate + Sulfite + Oxidized thioredoxin | system | 1.8.4.8 | - | -
SERAT: serine O-acetyltransferase | Acetyl-CoA + L-Serine <=> O-Acetyl-L-serine + CoA | system | 2.3.1.30 | - | -